Cardiolipin Biosynthesis CL(a-13:0/i-13:0/a-13:0/i-13:0) (SMP0045604, PW046510)

Organism: Homo sapiens
Category: Disease

Description
Cardiolipin (CL) is an important component of the inner mitochondrial membrane where it constitutes about 20% of the total lipid composition. It is essential for the optimal function of numerous enzymes that are involved in mitochondrial energy metabolism. (Wikipedia) Cardiolipin biosynthesis occurs mainly in the mitochondria, but there also exists an alternative synthesis route for CDP-diacylglycerol that takes place in the endoplasmic reticulum. This second route may supplement this pathway. All membrane-localized enzymes are coloured dark green in the image. First, dihydroxyacetone phosphate (or glycerone phosphate) from glycolysis is used by the cytosolic enzyme glycerol-3-phosphate dehydrogenase [NAD(+)] to synthesize sn-glycerol 3-phosphate. Second, the mitochondrial outer membrane enzyme glycerol-3-phosphate acyltransferase esterifies an acyl-group to the sn-1 position of sn-glycerol 3-phosphate to form 1-acyl-sn-glycerol 3-phosphate (lysophosphatidic acid or LPA). Third, the enzyme 1-acyl-sn-glycerol-3-phosphate acyltransferase converts LPA into phosphatidic acid (PA or 1,2-diacyl-sn-glycerol 3-phosphate) by esterifying an acyl-group to the sn-2 position of the glycerol backbone. PA is then transferred to the inner mitochondrial membrane to continue cardiolipin synthesis. Fourth, magnesium-dependent phosphatidate cytidylyltransferase catalyzes the conversion of PA into CDP-diacylglycerol. Fifth, CDP-diacylglycerol--glycerol-3-phosphate 3-phosphatidyltransferase synthesizes phosphatidylglycerophosphate (PGP). Sixth, phosphatidylglycerophosphatase and protein-tyrosine phosphatase dephosphorylates PGP to form phosphatidylglycerol (PG). Last, cardiolipin synthase catalyzes the synthesis of cardiolipin by transferring a phosphatidyl group from a second CDP-diacylglycerol to PG. It requires a divalent metal cation cofactor. Newly synthesized cardiolipins undergo remodeling, a process carried out by the enzyme tafazzin. A mutated tafazzin gene disrupts this post-synthetic remodeling and causes Barth syndrome (BTHS), an X-linked human disease (PMID: 16973164). BTHS patients seem to lack acyl specificity and consequently, many potential cardiolipin species can exist (PMID: 16226238).

Reactions
1. NADH + Dihydroxyacetone phosphate + Hydrogen Ion => NAD + Glycerol 3-phosphate; catalysed by Glycerol-3-phosphate dehydrogenase [NAD(+)], cytoplasmic (GPD1)
2. Anteisotridecanoyl-CoA + Glycerol 3-phosphate => Coenzyme A + LPA(a-13:0/0:0); catalysed by Glycerol-3-phosphate acyltransferase 1, mitochondrial (GPAM)
3. LPA(a-13:0/0:0) + Isotridecanoyl-CoA => Coenzyme A + PA(a-13:0/i-13:0); catalysed by 1-acyl-sn-glycerol-3-phosphate acyltransferase epsilon (AGPAT5)
4. Cytidine triphosphate + PA(a-13:0/i-13:0) => CDP-DG(a-13:0/i-13:0) + Pyrophosphate; catalysed by Phosphatidate cytidylyltransferase 2 (CDS2); EC 2.7.7.41
5. CDP-DG(a-13:0/i-13:0) + Glycerol 3-phosphate => Cytidine monophosphate + PGP(a-13:0/i-13:0); catalysed by CDP-diacylglycerol--glycerol-3-phosphate 3-phosphatidyltransferase, mitochondrial (PGS1); EC 2.7.8.5
6. PGP(a-13:0/i-13:0) + Water => PG(a-13:0/i-13:0) + Phosphate; catalysed by Phosphatidylglycerophosphatase and protein-tyrosine phosphatase 1 (PTPMT1)
7. CDP-DG(a-13:0/i-13:0) + PG(a-13:0/i-13:0) => Cytidine monophosphate + CL(a-13:0/i-13:0/a-13:0/i-13:0); catalysed by Cardiolipin synthase (CRLS1)

Linked pathways
Glycolysis via Dihydroxyacetone phosphate

Proteins
Phosphatidate cytidylyltransferase 2 (CDS2, O95674); Cardiolipin synthase (CRLS1, Q9UJA2); CDP-diacylglycerol--glycerol-3-phosphate 3-phosphatidyltransferase, mitochondrial (PGS1, Q32NB8); Glycerol-3-phosphate acyltransferase 1, mitochondrial (GPAM, Q9HCL2); Glycerol-3-phosphate dehydrogenase [NAD(+)], cytoplasmic (GPD1, P21695); Phosphatidylglycerophosphatase and protein-tyrosine phosphatase 1 (PTPMT1, Q8WUK0); 1-acyl-sn-glycerol-3-phosphate acyltransferase epsilon (AGPAT5, Q9NUQ2)

Metabolites
Anteisotridecanoyl-CoA; CDP-DG(a-13:0/i-13:0); CL(a-13:0/i-13:0/a-13:0/i-13:0); Coenzyme A; Cytidine monophosphate; Cytidine triphosphate; Dihydroxyacetone phosphate; Glycerol 3-phosphate; Hydrogen Ion; Isotridecanoyl-CoA; LPA(a-13:0/0:0); NAD; NADH; PA(a-13:0/i-13:0); PG(a-13:0/i-13:0); PGP(a-13:0/i-13:0); Phosphate; Pyrophosphate; Water

References
PMID 16678169, PMID 21173190, PMID 22409430, PMID 18238778, PMID 16460752, PMID 24549054, PMID 7772607, PMID 14702039, PMID 17974005